De Novo Triacylglycerol Biosynthesis TG(14:1(9Z)/15:0/15:0) (SMP0088378, PW089397)

Organism: Rattus norvegicus
Category: Metabolic

Summary:
A triglyceride (TG, triacylglycerol, TAG, or triacylglyceride) is an ester derived from glycerol and three fatty acids. Triglycerides are the main constituents of body fat in humans and other animals, as well as vegetable fat. They are also present in the blood to enable the bidirectional transference of adipose fat and blood glucose from the liver, and are a major component of human skin oils (Wikipedia). De novo biosynthesis of triglycerides is also known as the phosphatidic acid pathway, and it is mainly associated with the liver and adipose tissue. All membrane-localized enzymes are coloured dark green in the image. First, dihydroxyacetone phosphate (or glycerone phosphate) from glycolysis is used by the cytosolic enzyme glycerol-3-phosphate dehydrogenase [NAD(+)] to synthesize sn-glycerol 3-phosphate. Second, the mitochondrial outer membrane enzyme glycerol-3-phosphate acyltransferase esterifies an acyl-group to the sn-1 position of sn-glycerol 3-phosphate to form 1-acyl-sn-glycerol 3-phosphate (lysophosphatidic acid or LPA). The next three steps are localized to the endoplasmic reticulum membrane. The enzyme 1-acyl-sn-glycerol-3-phosphate acyltransferase converts LPA into phosphatidic acid (1,2-diacyl-sn-glycerol 3-phosphate) by esterifying an acyl-group to the sn-2 position of the glycerol backbone. Next, magnesium-dependent phosphatidate phosphatase catalyzes the conversion of phosphatidic acid into diacylglycerol. Last, the enzyme diacylglycerol O-acyltransferase synthesizes triacylglycerol from diacylglycerol and a fatty acyl-CoA.

Reactions and transport:
1. NADH + Dihydroxyacetone phosphate + Hydrogen Ion => NAD + Glycerol 3-phosphate; enzyme: Glycerol-3-phosphate dehydrogenase [NAD(+)], cytoplasmic (Gpd1l)
2. Myristoleoyl-CoA + Glycerol 3-phosphate => Coenzyme A + LPA(14:1(9Z)/0:0); enzyme: Glycerol-3-phosphate acyltransferase 2, mitochondrial (Gpat2)
3. Transport: LPA(14:1(9Z)/0:0) [Mitochondrial Outer Membrane] => LPA(14:1(9Z)/0:0) [Endoplasmic Reticulum Membrane]
4. Pentadecanoyl-CoA + LPA(14:1(9Z)/0:0) => Coenzyme A + PA(14:1(9Z)/15:0); enzyme: 1-acylglycerol-3-phosphate O-acyltransferase 1
5. Water + PA(14:1(9Z)/15:0) => DG(14:1(9Z)/15:0/0:0) + Phosphate; enzyme: Lipin 2
6. Pentadecanoyl-CoA + DG(14:1(9Z)/15:0/0:0) => Coenzyme A + TG(14:1(9Z)/15:0/15:0); enzyme: Diacylglycerol O-acyltransferase (Dgat1)

Linked pathways:
Glycolysis via Dihydroxyacetone phosphate

Proteins:
Glycerol-3-phosphate dehydrogenase [NAD(+)] (Gpd1l, D3ZAP9); Glycerol-3-phosphate acyltransferase 2, mitochondrial (Gpat2, D3ZI76); 1-acylglycerol-3-phosphate O-acyltransferase 1; Lipin 2; Diacylglycerol O-acyltransferase 1 (Dgat1, Q9ERM3)

Metabolites:
Coenzyme A; DG(14:1(9Z)/15:0/0:0); Dihydroxyacetone phosphate; Glycerol 3-phosphate; Hydrogen Ion; LPA(14:1(9Z)/0:0); Myristoleoyl-CoA; NAD; NADH; PA(14:1(9Z)/15:0); Pentadecanoyl-CoA; Phosphate; TG(14:1(9Z)/15:0/15:0); Water